One subsystem of GCA_003315195.1 (dienerlab/2026_strain_course), a genome-scale metabolic model of an organism or community that the file does not name: 20 reactions and 9 genes.

- NAD + L-Malate ⇌ H+ + NADH + Oxaloacetate in the cytosol. (S)-malate:NAD+ oxidoreductase (EC 1.1.1.37), encoded by QNRV01000007_1_68.
- (3S)-Citryl-CoA ⇌ H+ + Acetyl-CoA + Oxaloacetate in the cytosol. (3S)-citryl-CoA oxaloacetate-lyase (acetyl-CoA-forming) (EC 4.1.3.34), encoded by QNRV01000031_1_8 and QNRV01000031_1_9.
- L-Malate ⇌ H2O + Fumarate in the cytosol. (S)-malate hydro-lyase (fumarate-forming) (EC 4.2.1.2), encoded by QNRV01000001_1_209 or QNRV01000004_1_26 or QNRV01000033_1_6.
- Fumarate + Menaquinol 8 → Succinate + Menaquinone 8 in the cytosol. fumarate reductase (EC 1.3.5.1), encoded by QNRV01000004_1_27 or QNRV01000004_1_28.
- ATP + CoA + Succinate ⇌ Phosphate + ADP + Succinyl-CoA in the cytosol. Succinate:CoA ligase (ADP-forming) (EC 6.2.1.5), no gene assigned.
- Succinate + Ubiquinone-8 → Fumarate + Ubiquinol-8 in the cytosol. fumarate reductase complex (i.e. FRD, involved in anaerobic respiration, repressed in aerobic respiration) (EC 1.3.5.1), encoded by QNRV01000004_1_27 or QNRV01000004_1_28.
- Fumarate + 2-Demethylmenaquinol 8 → Succinate + 2-Demethylmenaquinone 8 in the cytosol. fumarate reductase (EC 1.3.5.1), encoded by QNRV01000004_1_27 or QNRV01000004_1_28.
- Succinate + Ubiquinone-6 → Fumarate + Ubiquinol-6 in the cytosol. Succinic dehydrogenase (EC 1.3.5.1), encoded by QNRV01000004_1_27 or QNRV01000004_1_28.
- Fumarate + Menaquinol6 → Succinate + Menaquinone6 in the cytosol. fumarate reductase (EC 1.3.5.1), encoded by QNRV01000004_1_27 or QNRV01000004_1_28.
- Fumarate [cytosol] + mql7 [extracellular space] ⇌ Succinate [cytosol] + Menaquinone 7 [extracellular space]. succinate dehydrogenase (menaquinol 7:0 proton) (EC 1.3.5.1), encoded by QNRV01000004_1_27 or QNRV01000004_1_28.
- Fumarate [cytosol] + methymenaquinol 7 [extracellular space] → Succinate [cytosol] + methylmenaquinone 7 [extracellular space]. succinate dehydrogenase (methylmenaquinol 7: 0proton) (EC 1.3.5.1), encoded by QNRV01000004_1_27 or QNRV01000004_1_28.
- Citrate ⇌ Isocitrate in the cytosol. citrate hydroxymutase (EC 4.2.1.3), encoded by QNRV01000012_1_10.
- Isocitrate ⇌ H2O + cis-Aconitate in the cytosol. isocitrate hydro-lyase (cis-aconitate-forming) (EC 4.2.1.3), encoded by QNRV01000012_1_10.
- Citrate ⇌ H2O + cis-Aconitate in the cytosol. citrate hydro-lyase (cis-aconitate-forming) (EC 4.2.1.3), encoded by QNRV01000012_1_10.
- D-threo-Isocitric acid ⇌ H2O + cis-Aconitate in the cytosol. isocitrate hydro-lyase (cis-aconitate-forming) (EC 4.2.1.3), encoded by QNRV01000012_1_10.
- D-erythro-Isocitric acid ⇌ H2O + cis-Aconitate in the cytosol. isocitrate hydro-lyase (cis-aconitate-forming) (EC 4.2.1.3), encoded by QNRV01000012_1_10.
- H+ + ATP + CoA + Itaconate ⇌ Phosphate + ADP + Itaconyl-CoA in the cytosol. Itaconate:CoA ligase (ADP-forming) (EC 6.2.1.5), no gene assigned.
- NAD + 3-(3,5-Diiodo-4-hydroxyphenyl)lactate ⇌ H+ + NADH + 3,5-Diiodo-4-hydroxyphenylpyruvate in the cytosol. 3-(3,5-Diiodo-4-hydroxyphenyl)lactate:NAD+ oxidoreductase (EC 1.1.1.37), encoded by QNRV01000007_1_68.
- Citrate ⇌ D-threo-Isocitric acid in the cytosol. citrate hydroxymutase (EC 4.2.1.3), encoded by QNRV01000012_1_10.
- Citrate ⇌ D-erythro-Isocitric acid in the cytosol. citrate hydroxymutase (EC 4.2.1.3), encoded by QNRV01000012_1_10.

Genes: QNRV01000007_1_68, QNRV01000031_1_8, QNRV01000031_1_9, QNRV01000001_1_209, QNRV01000004_1_26, QNRV01000033_1_6, QNRV01000012_1_10, QNRV01000004_1_27, QNRV01000004_1_28

Subsystem: reductive TCA cycle II